Gut microbiome atlas model msp_0154: Citrate cycle (TCA cycle)
Organism: Fusicatenibacter saccharivorans (metagenomic species pangenome msp_0154)
8 reactions.
The model file names no subsystems; reactions are grouped by the subsystem or pathway that their identifiers have in BiGG, VMH, KEGG or MetaCyc, so a group may be only a fragment of its pathway.

- H+ + Oxalosuccinate → CO2 + 2-Oxoglutarate in the cytosol. Oxalosuccinate:NADP+ oxidoreductase (decarboxylating) (EC 1.1.1.42), no gene assigned.
- ATP + Pyruvate + H2CO3 ⇌ ADP + Phosphate + Oxaloacetate + H+ in the cytosol. Pyruvate:carbon-dioxide ligase (ADP-forming) (EC 6.4.1.1), no gene assigned.
- H2O + Acetyl-CoA + Oxaloacetate → CoA + H+ + Citrate in the cytosol. Citrate oxaloacetate-lyase ((pro-3S)-CH2COO- -> acetyl-CoA) (EC 2.3.3.1, 2.3.3.3, 4.1.3.7), no gene assigned.
- Citrate ⇌ H2O + cis-Aconitate in the cytosol. citrate hydro-lyase (EC 4.2.1.3, 4.2.1.4), no gene assigned.
- Isocitrate ⇌ H2O + cis-Aconitate in the cytosol. isocitrate hydro-lyase (EC 4.2.1.3), no gene assigned.
- L-Malate ⇌ H2O + Fumarate in the cytosol. (S)-Malate hydro-lyase (EC 4.2.1.2), no gene assigned.
- Succinate + Q ⇌ Fumarate + QH2 in the cytosol. Succinate:ubiquinone oxidoreductase (EC 1.3.5.1), no gene assigned.
- NADPH + H+ + Oxalosuccinate → NADP + Isocitrate in the cytosol. Isocitrate:NADP+ oxidoreductase (decarboxylating) (EC 1.1.1.42), no gene assigned.